Propanoate metabolism in Neorhizobium galegae bv. orientalis str. HAMBI 540
Subsystem of KBase model GCF_000731315.1, a genome-scale metabolic model of Neorhizobium galegae bv. orientalis str. HAMBI 540. It holds 7 reactions and 7 genes.
The model file names no subsystems; reactions are grouped by the subsystem or pathway that their identifiers have in BiGG, VMH, KEGG or MetaCyc, so a group may be only a fragment of its pathway.

- NAD + CoA + 3-Oxo-2-methylpropanoate <=> NADH + CO2 + Propionyl-CoA in the cytosol. 2-Methyl-3-oxopropanoate:NAD+ oxidoreductase (CoA-propanoylating) (EC 1.2.1.27), encoded by RG540_RS01280. KEGG R00922.
- H2O + Oxaloacetate + Propionyl-CoA => CoA + H+ + 2-Methylcitrate in the cytosol. propanoyl-CoA:oxaloacetate C-propanoyltransferase (thioester-hydrolysing, 1-carboxyethyl-forming) (EC 2.3.3.5, 4.1.3.31), encoded by RG540_RS09120. KEGG R00931.
- Phosphate + Propionyl-CoA <=> CoA + Propionyl phosphate in the cytosol. propanoyl-CoA:phosphate propanoyltransferase (EC 2.3.1.-, 2.3.1.222, 2.3.1.8), encoded by RG540_RS01400. KEGG R00921.
- ATP + CoA + Propionate <=> ADP + Phosphate + Propionyl-CoA in the cytosol. Propanoate:CoA ligase (ADP-forming) (EC 6.2.1.13), encoded by acs and RG540_RS01890 and RG540_RS19945. KEGG R00920.
- Glycerone-phosphate => Phosphate + 2-Oxopropanal in the cytosol. glycerone-phosphate phosphate-lyase (methylglyoxal-forming) (EC 4.2.3.3), encoded by RG540_RS21495. KEGG R01016.
- PPi + Propionyladenylate => ATP + Propionate in the cytosol. ATP:propanoate adenylyltransferase (EC 6.2.1.1, 6.2.1.17), encoded by acs and RG540_RS01890 and RG540_RS19945. KEGG R01354.
- CoA + Propionyladenylate => AMP + H+ + Propionyl-CoA in the cytosol. Propionyladenylate:CoA propionyltransferase (EC 6.2.1.1, 6.2.1.17), encoded by acs and RG540_RS01890 and RG540_RS19945. KEGG R00926.